AGORA2 Staphylococcus aureus subsp aureus COL: Purine synthesis
Organism: Staphylococcus aureus subsp aureus COL
11 reactions and 11 genes.

- N6-(1,2-Dicarboxyethyl)-AMP ⇌ AMP + Fumarate in the cytosol. adenylsuccinate lyase (EC 4.3.2.2), encoded by SACOL_RS10295.
- (S)-2-[5-Amino-1-(5-phospho-D-ribosyl)imidazole-4-carboxamido]succinate ⇌ 5-Amino-1-(5-Phospho-D-ribosyl)imidazole-4-carboxamide + Fumarate in the cytosol. adenylosuccinate lyase (EC 4.3.2.2), encoded by SACOL_RS10295.
- 10-Formyltetrahydrofolate + 5-Amino-1-(5-Phospho-D-ribosyl)imidazole-4-carboxamide ⇌ 5-Formamido-1-(5-phospho-D-ribosyl)imidazole-4-carboxamide + 5,6,7,8-Tetrahydrofolate in the cytosol. Phosphoribosylaminoimidazolecarboxamide Formyltransferase (EC 2.1.2.3), encoded by 93062.4.1352_12.peg.
- H2O + IMP ⇌ 5-Formamido-1-(5-phospho-D-ribosyl)imidazole-4-carboxamide in the cytosol. IMP Cyclohydrolase (EC 2.1.2.3, 3.5.4.10), encoded by 93062.4.1352_12.peg.
- L-glutamine + H2O + 5-Phospho-alpha-D-ribose 1-diphosphate → L-glutamate + Diphosphate + 5-Phospho-beta-D-ribosylamine in the cytosol. Glutamine Phosphoribosyldiphosphate Amidotransferase (EC 2.4.2.14), encoded by 93062.4.1247.peg.
- ATP + Glycine + 5-Phospho-beta-D-ribosylamine → ADP + N1-(5-Phospho-D-ribosyl)glycinamide + H+ + phosphate in the cytosol. phosphoribosylglycinamide synthetase (EC 6.3.4.13), encoded by 93062.4.1353.peg.
- 10-Formyltetrahydrofolate + N1-(5-Phospho-D-ribosyl)glycinamide → N2-Formyl-N1-(5-phospho-D-ribosyl)glycinamide + H+ + 5,6,7,8-Tetrahydrofolate in the cytosol. phosphoribosylglycinamide formyltransferase, irreversible (EC 2.1.2.2), encoded by 93062.4.1351_3.peg.
- ATP + N2-Formyl-N1-(5-phospho-D-ribosyl)glycinamide + L-glutamine + H2O → ADP + 2-(Formamido)-N1-(5-phospho-D-ribosyl)acetamidine + L-glutamate + H+ + phosphate in the cytosol. Phosphoribosylformylglycinamidine Synthase (EC 6.3.5.3), encoded by 93062.4.1244_7.peg or 93062.4.1245_6.peg or 93062.4.1246_5.peg.
- ATP + 2-(Formamido)-N1-(5-phospho-D-ribosyl)acetamidine → ADP + 5-amino-1-(5-phospho-D-ribosyl)imidazole + 2 H+ + phosphate in the cytosol. phosphoribosylaminoimidazole synthase (EC 6.3.3.1), encoded by 93062.4.1248_8.peg.
- 5-amino-1-(5-phospho-D-ribosyl)imidazole + ATP + Bicarbonate → 5-amino-1-(5-phospho-D-ribosyl)imidazole-4-carboxylate + ADP + H+ + phosphate in the cytosol. Phosphoribosylaminoimidazole carboxylase (EC 4.1.1.21), encoded by 93062.4.1242_9.peg.
- 5-amino-1-(5-phospho-D-ribosyl)imidazole-4-carboxylate + L-aspartate + ATP → (S)-2-[5-Amino-1-(5-phospho-D-ribosyl)imidazole-4-carboxamido]succinate + ADP + H+ + phosphate in the cytosol. phosphoribosylaminoimidazolesuccinocarboxamide synthase (EC 6.3.2.6), encoded by 93062.4.1243_10.peg.